# Fatty acid metabolism - Panthera tigris altaica (Amur tiger) (part 2 of 2)
KEGG pathway ptg01212
Organism: Panthera tigris altaica (Amur tiger) (Eukaryotes > Animals > Mammals > Carnivora)
Projected from a reference pathway through KEGG orthologs, so not all of it need apply to this organism.

## beta-Oxidation (module M00087, complete in this genome)
(24) 3-Oxohexanoyl-CoA <=> Butanoyl-CoA + Acetyl-CoA. Acetyl-CoA + Butanoyl-CoA <=> CoA + 3-Oxohexanoyl-CoA (R01177, EC 2.3.1.16, 2.3.1.9). Catalysed by acetyl-CoA C-acetyltransferase: ACAT2 (102950655), ACAT1 (102959922); acetyl-CoA acyltransferase 2: ACAA2; acetyl-CoA acyltransferase: HADHB; acetyl-CoA acyltransferase 1: ACAA1.
(25) Butanoyl-CoA <=> Crotonoyl-CoA. Butanoyl-CoA + FAD <=> FADH2 + Crotonoyl-CoA (R01175, EC 1.3.3.6, 1.3.8.1, 1.3.8.7). Catalysed by acyl-CoA oxidase: ACOX3, ACOX1; butyryl-CoA dehydrogenase: ACADS; acyl-CoA dehydrogenase: ACADM; short-chain 2-methylacyl-CoA dehydrogenase: ACADSB.
(26) Crotonoyl-CoA <=> (S)-3-Hydroxybutanoyl-CoA. (S)-3-Hydroxybutanoyl-CoA <=> Crotonoyl-CoA + H2O (R03026, EC 4.2.1.17). Catalysed by enoyl-CoA hydratase: ECHS1; enoyl-CoA hydratase / 3-hydroxyacyl-CoA dehydrogenase / 3,2-trans-enoyl-CoA isomerase: EHHADH; enoyl-CoA hydratase / long-chain 3-hydroxyacyl-CoA dehydrogenase: HADHA.
(27) (S)-3-Hydroxybutanoyl-CoA <=> Acetoacetyl-CoA. (S)-3-Hydroxybutanoyl-CoA + NAD+ <=> Acetoacetyl-CoA + NADH + H+ (R01975, EC 1.1.1.35). Catalysed by 3-hydroxyacyl-CoA dehydrogenase: HADH; enoyl-CoA hydratase / 3-hydroxyacyl-CoA dehydrogenase / 3,2-trans-enoyl-CoA isomerase: EHHADH.
(28) Acetoacetyl-CoA <=> Acetyl-CoA. 2 Acetyl-CoA <=> CoA + Acetoacetyl-CoA (R00238, EC 2.3.1.16, 2.3.1.9). Catalysed by acetyl-CoA C-acetyltransferase: ACAT2, ACAT1; acetyl-CoA acyltransferase 2: ACAA2; acetyl-CoA acyltransferase: HADHB; acetyl-CoA acyltransferase 1: ACAA1.

## Fatty acid elongation in mitochondria (module M00085, complete in this genome)
(1) Acyl-CoA + Acetyl-CoA => 3-Oxoacyl-CoA. Acyl-CoA + Acetyl-CoA <=> CoA + 3-Oxoacyl-CoA (R00391, EC 2.3.1.16). Catalysed by acetyl-CoA acyltransferase 2: ACAA2; acetyl-CoA acyltransferase: HADHB.
(2) 3-Oxoacyl-CoA => (3S)-3-Hydroxyacyl-CoA. (3S)-3-Hydroxyacyl-CoA + NAD+ <=> 3-Oxoacyl-CoA + NADH + H+ (R01778, EC 1.1.1.211, 1.1.1.35). Catalysed by 3-hydroxyacyl-CoA dehydrogenase: HADH; enoyl-CoA hydratase / long-chain 3-hydroxyacyl-CoA dehydrogenase: HADHA.
(3) (3S)-3-Hydroxyacyl-CoA => trans-2,3-Dehydroacyl-CoA. (3S)-3-Hydroxyacyl-CoA <=> trans-2,3-Dehydroacyl-CoA + H2O (R02685, EC 4.2.1.17). Catalysed by enoyl-CoA hydratase: ECHS1; enoyl-CoA hydratase / long-chain 3-hydroxyacyl-CoA dehydrogenase: HADHA.
(4) trans-2,3-Dehydroacyl-CoA => Acyl-CoA. Acyl-CoA + NADP+ <=> trans-2,3-Dehydroacyl-CoA + NADPH + H+ (R07162, EC 1.3.1.38). Catalysed by mitochondrial enoyl-[acyl-carrier protein] reductase / trans-2-enoyl-CoA reductase: MECR.
(5) From the substrate of step 1: Butanoyl-CoA + Acetyl-CoA <=> 3-Oxohexanoyl-CoA. Reaction R01177 (ACAT2, ACAT1, ACAA2, HADHB, ACAA1), as in step 24 of module M00087.
(6) 3-Oxohexanoyl-CoA <=> (S)-Hydroxyhexanoyl-CoA. Reaction R04748 (HADH, EHHADH, HADHA), as in step 23 of module M00087.
(7) (S)-Hydroxyhexanoyl-CoA <=> trans-Hex-2-enoyl-CoA. Reaction R04749 (ECHS1, EHHADH, HADHA), as in step 22 of module M00087.
(8) trans-Hex-2-enoyl-CoA => Hexanoyl-CoA. trans-Hex-2-enoyl-CoA + NADPH + H+ <=> Hexanoyl-CoA + NADP+ (R06985, EC 1.3.1.38). Catalysed by mitochondrial enoyl-[acyl-carrier protein] reductase / trans-2-enoyl-CoA reductase: MECR.
(9) Hexanoyl-CoA + Acetyl-CoA <=> 3-Oxooctanoyl-CoA. Reaction R04747 (ACAA2, HADHB, ACAA1), as in step 20 of module M00087.
(10) 3-Oxooctanoyl-CoA <=> (S)-3-Hydroxyoctanoyl-CoA. Reaction R04745 (HADH, EHHADH, HADHA), as in step 19 of module M00087.
(11) (S)-3-Hydroxyoctanoyl-CoA <=> trans-Oct-2-enoyl-CoA. Reaction R04746 (ECHS1, EHHADH, HADHA), as in step 18 of module M00087.
(12) trans-Oct-2-enoyl-CoA => Octanoyl-CoA. Octanoyl-CoA + NADP+ <=> trans-Oct-2-enoyl-CoA + NADPH + H+ (R03776, EC 1.3.1.38). Catalysed by mitochondrial enoyl-[acyl-carrier protein] reductase / trans-2-enoyl-CoA reductase: MECR.
(13) Octanoyl-CoA + Acetyl-CoA <=> 3-Oxodecanoyl-CoA. Reaction R03778 (ACAA2, HADHB, ACAA1), as in step 16 of module M00087.
(14) 3-Oxodecanoyl-CoA <=> (S)-Hydroxydecanoyl-CoA. Reaction R04743 (HADH, EHHADH, HADHA), as in step 15 of module M00087.
(15) (S)-Hydroxydecanoyl-CoA <=> trans-Dec-2-enoyl-CoA. Reaction R04744 (ECHS1, EHHADH, HADHA), as in step 14 of module M00087.
(16) trans-Dec-2-enoyl-CoA => Decanoyl-CoA. Decanoyl-CoA + NADP+ <=> trans-Dec-2-enoyl-CoA + NADPH + H+ (R04753, EC 1.3.1.38). Catalysed by mitochondrial enoyl-[acyl-carrier protein] reductase / trans-2-enoyl-CoA reductase: MECR.
(17) Decanoyl-CoA + Acetyl-CoA <=> 3-Oxododecanoyl-CoA. Reaction R04742 (ACAA2, HADHB, ACAA1), as in step 12 of module M00087.
(18) 3-Oxododecanoyl-CoA <=> (S)-3-Hydroxydodecanoyl-CoA. Reaction R04741 (HADH, EHHADH, HADHA), as in step 11 of module M00087.
(19) (S)-3-Hydroxydodecanoyl-CoA <=> 2-trans-Dodecenoyl-CoA. Reaction R04170 (ECHS1, EHHADH, HADHA), as in step 10 of module M00087.
(20) 2-trans-Dodecenoyl-CoA => Lauroyl-CoA. Lauroyl-CoA + NADP+ <=> 2-trans-Dodecenoyl-CoA + NADPH + H+ (R03856, EC 1.3.1.38). Catalysed by mitochondrial enoyl-[acyl-carrier protein] reductase / trans-2-enoyl-CoA reductase: MECR.
(21) Lauroyl-CoA + Acetyl-CoA <=> 3-Oxotetradecanoyl-CoA. Reaction R03858 (ACAA2, HADHB, ACAA1), as in step 8 of module M00087.
(22) 3-Oxotetradecanoyl-CoA <=> (S)-3-Hydroxytetradecanoyl-CoA. Reaction R04739 (HADH, EHHADH, HADHA), as in step 7 of module M00087.
(23) (S)-3-Hydroxytetradecanoyl-CoA <=> trans-Tetradec-2-enoyl-CoA. Reaction R04740 (ECHS1, EHHADH, HADHA), as in step 6 of module M00087.
(24) trans-Tetradec-2-enoyl-CoA => Tetradecanoyl-CoA. Tetradecanoyl-CoA + NADP+ <=> trans-Tetradec-2-enoyl-CoA + NADPH + H+ (R03989, EC 1.3.1.38). Catalysed by mitochondrial enoyl-[acyl-carrier protein] reductase / trans-2-enoyl-CoA reductase: MECR.
(25) Tetradecanoyl-CoA + Acetyl-CoA <=> 3-Oxopalmitoyl-CoA. Reaction R03991 (ACAA2, HADHB, ACAA1), as in step 4 of module M00087.
(26) 3-Oxopalmitoyl-CoA <=> (S)-3-Hydroxyhexadecanoyl-CoA. Reaction R04737 (HADH, EHHADH, HADHA), as in step 3 of module M00087.
(27) (S)-3-Hydroxyhexadecanoyl-CoA <=> trans-Hexadec-2-enoyl-CoA. Reaction R04738 (ECHS1, EHHADH, HADHA), as in step 2 of module M00087.
(28) trans-Hexadec-2-enoyl-CoA => Palmitoyl-CoA. Palmitoyl-CoA + NADP+ <=> trans-Hexadec-2-enoyl-CoA + NADPH + H+ (R01278, EC 1.3.1.38). Catalysed by mitochondrial enoyl-[acyl-carrier protein] reductase / trans-2-enoyl-CoA reductase: MECR.

## beta-Oxidation, peroxisome, VLCFA (module M00861, complete in this genome)
(1) (6Z,9Z,12Z,15Z,18Z,21Z)-Tetracosahexaenoyl-CoA => (2E,6Z,9Z,12Z,15Z,18Z,21Z)-Tetracosaheptaenoyl-CoA. (6Z,9Z,12Z,15Z,18Z,21Z)-Tetracosahexaenoyl-CoA + Oxygen <=> (2E,6Z,9Z,12Z,15Z,18Z,21Z)-Tetracosaheptaenoyl-CoA + Hydrogen peroxide (R07934, EC 1.3.3.6). Catalysed by acyl-CoA oxidase: ACOX3, ACOX1.
(2) (2E,6Z,9Z,12Z,15Z,18Z,21Z)-Tetracosaheptaenoyl-CoA => (3R,6Z,9Z,12Z,15Z,18Z,21Z)-3-Hydroxytetracosahexaenoyl-CoA. (3R,6Z,9Z,12Z,15Z,18Z,21Z)-3-Hydroxytetracosahexaenoyl-CoA <=> (2E,6Z,9Z,12Z,15Z,18Z,21Z)-Tetracosaheptaenoyl-CoA + H2O (R07935, EC 4.2.1.119). Catalysed by (3R)-3-hydroxyacyl-CoA dehydrogenase / 3a,7a,12a-trihydroxy-5b-cholest-24-enoyl-CoA hydratase / enoyl-CoA hydratase 2: HSD17B4 (102968873).
(3) (3R,6Z,9Z,12Z,15Z,18Z,21Z)-3-Hydroxytetracosahexaenoyl-CoA => (6Z,9Z,12Z,15Z,18Z,21Z)-3-Oxotetracosahexaenoyl-CoA. (3R,6Z,9Z,12Z,15Z,18Z,21Z)-3-Hydroxytetracosahexaenoyl-CoA + NAD+ <=> (6Z,9Z,12Z,15Z,18Z,21Z)-3-Oxotetracosahexaenoyl-CoA + NADH + H+ (R07936, EC 1.1.1.-). Catalysed by (3R)-3-hydroxyacyl-CoA dehydrogenase / 3a,7a,12a-trihydroxy-5b-cholest-24-enoyl-CoA hydratase / enoyl-CoA hydratase 2: HSD17B4.
(4) (6Z,9Z,12Z,15Z,18Z,21Z)-3-Oxotetracosahexaenoyl-CoA => (4Z,7Z,10Z,13Z,16Z,19Z)-Docosahexaenoyl-CoA. (4Z,7Z,10Z,13Z,16Z,19Z)-Docosahexaenoyl-CoA + Acetyl-CoA <=> CoA + (6Z,9Z,12Z,15Z,18Z,21Z)-3-Oxotetracosahexaenoyl-CoA (R07937, EC 2.3.1.16, 2.3.1.176). Catalysed by acetyl-CoA acyltransferase 1: ACAA1; sterol carrier protein 2: SCP2 (102951550).
(5) New starting compound: (6Z,9Z,12Z,15Z,18Z)-Tetracosapentaenoyl-CoA => (2E,6Z,9Z,12Z,15Z,18Z)-Tetracosahexaenoyl-CoA. (6Z,9Z,12Z,15Z,18Z)-Tetracosapentaenoyl-CoA + Oxygen <=> (2E,6Z,9Z,12Z,15Z,18Z)-Tetracosahexaenoyl-CoA + Hydrogen peroxide (R07950, EC 1.3.3.6). Catalysed by acyl-CoA oxidase: ACOX3, ACOX1.
(6) (2E,6Z,9Z,12Z,15Z,18Z)-Tetracosahexaenoyl-CoA => (3R,6Z,9Z,12Z,15Z,18Z)-3-Hydroxytetracosapentaenoyl-CoA. (3R,6Z,9Z,12Z,15Z,18Z)-3-Hydroxytetracosapentaenoyl-CoA <=> (2E,6Z,9Z,12Z,15Z,18Z)-Tetracosahexaenoyl-CoA + H2O (R07951, EC 4.2.1.119). Catalysed by (3R)-3-hydroxyacyl-CoA dehydrogenase / 3a,7a,12a-trihydroxy-5b-cholest-24-enoyl-CoA hydratase / enoyl-CoA hydratase 2: HSD17B4.
(7) (3R,6Z,9Z,12Z,15Z,18Z)-3-Hydroxytetracosapentaenoyl-CoA => (6Z,9Z,12Z,15Z,18Z)-3-Oxotetracosapentaenoyl-CoA. (3R,6Z,9Z,12Z,15Z,18Z)-3-Hydroxytetracosapentaenoyl-CoA + NAD+ <=> (6Z,9Z,12Z,15Z,18Z)-3-Oxotetracosapentaenoyl-CoA + NADH + H+ (R07952, EC 1.1.1.-). Catalysed by (3R)-3-hydroxyacyl-CoA dehydrogenase / 3a,7a,12a-trihydroxy-5b-cholest-24-enoyl-CoA hydratase / enoyl-CoA hydratase 2: HSD17B4.
(8) (6Z,9Z,12Z,15Z,18Z)-3-Oxotetracosapentaenoyl-CoA => (4Z,7Z,10Z,13Z,16Z)-Docosapentaenoyl-CoA. (4Z,7Z,10Z,13Z,16Z)-Docosapentaenoyl-CoA + Acetyl-CoA <=> CoA + (6Z,9Z,12Z,15Z,18Z)-3-Oxotetracosapentaenoyl-CoA (R07953, EC 2.3.1.16, 2.3.1.176). Catalysed by acetyl-CoA acyltransferase 1: ACAA1; sterol carrier protein 2: SCP2.

## Fatty acid biosynthesis, initiation (module M00082, complete in this genome)
(1) Acetyl-CoA => Malonyl-CoA. ATP + Acetyl-CoA + HCO3- <=> ADP + Orthophosphate + Malonyl-CoA (R00742, EC 6.4.1.2). Catalysed by acetyl-CoA carboxylase / biotin carboxylase 1: ACACA (102954149).
(2) Malonyl-CoA => Malonyl-[acyl-carrier protein]. Malonyl-CoA + Acyl-carrier protein <=> CoA + Malonyl-[acyl-carrier protein] (R01626, EC 2.3.1.39, 2.3.1.85). Catalysed by [acyl-carrier-protein] S-malonyltransferase: MCAT (102957199); fatty acid synthase, animal type: FASN.
(3) From the substrate of step 1: Acetyl-CoA => Acetyl-[acyl-carrier protein]. Acetyl-CoA + Acyl-carrier protein <=> CoA + Acetyl-[acyl-carrier protein] (R01624, EC 2.3.1.85). Catalysed by fatty acid synthase, animal type: FASN.
(4) Acetyl-[acyl-carrier protein] + Malonyl-[acyl-carrier protein] => Acetoacetyl-[acp]. Reaction R04355 (FASN, OXSM), as in step 1 of module M00083.

## Further reactions
- Hexadecanoic acid => Palmitoyl-CoA. ATP + Hexadecanoic acid + CoA <=> AMP + Palmitoyl-CoA + Diphosphate (R01280, EC 6.2.1.3). Catalysed by long-chain-fatty-acid---CoA ligase: ACSL4 (102950502), ACSL1 (102953211), ACSL5 (102963387), ACSL6 (102966851), ACSL3 (102970431); long-chain-fatty-acid---CoA ligase: 102953554, 102953841, ACSBG1 (102968570).
- Hexadecanoyl-[acp] => Hexadecanoic acid. Hexadecanoyl-[acp] + H2O <=> Acyl-carrier protein + Hexadecanoic acid (R01706, EC 2.3.1.85). Catalysed by fatty acid synthase, animal type: FASN.
- Hexadecanoyl-[acp] => 3-Oxostearoyl-[acp]. Hexadecanoyl-[acp] + Malonyl-[acyl-carrier protein] <=> 3-Oxostearoyl-[acp] + Acyl-carrier protein + CO2 (R07762, EC 2.3.1.179, 2.3.1.199). Catalysed by 3-oxoacyl-[acyl-carrier-protein] synthase II: OXSM; elongation of very long chain fatty acids protein 6: ELOVL6 (102959362).
- Palmitoyl-CoA => Hexadecanoic acid. Palmitoyl-CoA + H2O <=> CoA + Hexadecanoic acid (R01274, EC 3.1.2.22). Catalysed by palmitoyl-protein thioesterase: PPT1 (102963070), PPT2 (102971153).
- Palmitoyl-CoA => 3-Oxostearoyl-CoA. Malonyl-CoA + Palmitoyl-CoA <=> 3-Oxostearoyl-CoA + CoA + CO2 (R07758, EC 2.3.1.199). Catalysed by elongation of very long chain fatty acids protein 6: ELOVL6.
- 3-Oxostearoyl-CoA => 3-Hydroxyoctadecanoyl-CoA. 3-Oxostearoyl-CoA + NADPH + H+ <=> 3-Hydroxyoctadecanoyl-CoA + NADP+ (R07759, EC 1.1.1.330). Catalysed by 17beta-estradiol 17-dehydrogenase / very-long-chain 3-oxoacyl-CoA reductase: HSD17B12 (102963001).
- 3-Hydroxyoctadecanoyl-CoA => (2E)-Octadecenoyl-CoA. 3-Hydroxyoctadecanoyl-CoA <=> (2E)-Octadecenoyl-CoA + H2O (R07760, EC 4.2.1.134). Catalysed by very-long-chain (3R)-3-hydroxyacyl-CoA dehydratase: HACD2 (102949189), HACD4 (102960714), HACD3 (102962823), HACD1 (102968266).
- (2E)-Octadecenoyl-CoA => Stearoyl-CoA. (2E)-Octadecenoyl-CoA + NADPH + H+ <=> Stearoyl-CoA + NADP+ (R07761, EC 1.3.1.93). Catalysed by very-long-chain enoyl-CoA reductase: TECR (102959844).
- Links Stearoyl-CoA and Oleoyl-CoA. Stearoyl-CoA + 2 Ferrocytochrome b5 + Oxygen + 2 H+ <=> Oleoyl-CoA + 2 Ferricytochrome b5 + 2 H2O (R02222, EC 1.14.19.1). Catalysed by stearoyl-CoA desaturase (Delta-9 desaturase): SCD (102950164), SCD5 (102966019).
- Linoleoyl-CoA => gamma-Linolenoyl-CoA. Linoleoyl-CoA + 2 Ferrocytochrome b5 + Oxygen + 2 H+ <=> gamma-Linolenoyl-CoA + 2 Ferricytochrome b5 + 2 H2O (R03814, EC 1.14.19.3). Catalysed by acyl-CoA 6-desaturase (Delta-6 desaturase): FADS2 (102968308), 102969100.
- (9Z,12Z,15Z)-Octadecatrienoyl-CoA => (6Z,9Z,12Z,15Z)-Octadecatetraenoyl-CoA. (9Z,12Z,15Z)-Octadecatrienoyl-CoA + 2 Ferrocytochrome b5 + Oxygen + 2 H+ <=> (6Z,9Z,12Z,15Z)-Octadecatetraenoyl-CoA + 2 Ferricytochrome b5 + 2 H2O (R07933, EC 1.14.19.3). Catalysed by acyl-CoA 6-desaturase (Delta-6 desaturase): FADS2, 102969100.
- Oleoyl-CoA => (6Z,9Z)-Octadecadienoyl-CoA. Oleoyl-CoA + 2 Ferrocytochrome b5 + Oxygen + 2 H+ <=> (6Z,9Z)-Octadecadienoyl-CoA + 2 Ferricytochrome b5 + 2 H2O (R12167, EC 1.14.19.3). Catalysed by acyl-CoA 6-desaturase (Delta-6 desaturase): FADS2, 102969100.
- L-Palmitoylcarnitine => Palmitoyl-CoA. Palmitoyl-CoA + L-Carnitine <=> CoA + L-Palmitoylcarnitine (R01923, EC 2.3.1.21). Catalysed by carnitine O-palmitoyltransferase 1, liver isoform: CPT1A (102960681); carnitine O-palmitoyltransferase 2: CPT2 (102948684); carnitine O-palmitoyltransferase 1, muscle isoform: CPT1B (102952682); carnitine O-palmitoyltransferase 1, brain isoform: CPT1C (102969205).
- (9Z,12Z,15Z,18Z,21Z)-Tetracosapentaenoyl-CoA => (6Z,9Z,12Z,15Z,18Z,21Z)-Tetracosahexaenoyl-CoA. (9Z,12Z,15Z,18Z,21Z)-Tetracosapentaenoyl-CoA + 2 Ferrocytochrome b5 + Oxygen + 2 H+ <=> (6Z,9Z,12Z,15Z,18Z,21Z)-Tetracosahexaenoyl-CoA + 2 Ferricytochrome b5 + 2 H2O (R11110, EC 1.14.19.3). Catalysed by acyl-CoA 6-desaturase (Delta-6 desaturase): FADS2, 102969100.
- (9Z,12Z,15Z,18Z)-Tetracosatetraenoyl-CoA => (6Z,9Z,12Z,15Z,18Z)-Tetracosapentaenoyl-CoA. (9Z,12Z,15Z,18Z)-Tetracosatetraenoyl-CoA + 2 Ferrocytochrome b5 + Oxygen + 2 H+ <=> (6Z,9Z,12Z,15Z,18Z)-Tetracosapentaenoyl-CoA + 2 Ferricytochrome b5 + 2 H2O (R11111, EC 1.14.19.3). Catalysed by acyl-CoA 6-desaturase (Delta-6 desaturase): FADS2, 102969100.
- Icosenoyl-CoA => (8Z,11Z)-Icosadienoyl-CoA. Icosenoyl-CoA + 2 Ferrocytochrome b5 + Oxygen + 2 H+ <=> (8Z,11Z)-Icosadienoyl-CoA + 2 Ferricytochrome b5 + 2 H2O (R12168, EC 1.14.19.3). Catalysed by acyl-CoA 6-desaturase (Delta-6 desaturase): FADS2, 102969100.
- (8Z,11Z)-Icosadienoyl-CoA => (5Z,8Z,11Z)-Icosatrienoyl-CoA. (8Z,11Z)-Icosadienoyl-CoA + 2 Ferrocytochrome b5 + Oxygen + 2 H+ <=> (5Z,8Z,11Z)-Icosatrienoyl-CoA + 2 Ferricytochrome b5 + 2 H2O (R12169, EC 1.14.19.44). Catalysed by acyl-CoA (8-3)-desaturase (Delta-5 desaturase): FADS1 (102968608).
- (11Z,14Z,17Z)-Icosatrienoyl-CoA => (8Z,11Z,14Z,17Z)-Icosatetraenoyl-CoA. (11Z,14Z,17Z)-Icosatrienoyl-CoA + 2 Ferrocytochrome b5 + Oxygen + 2 H+ <=> (8Z,11Z,14Z,17Z)-Icosatetraenoyl-CoA + 2 Ferricytochrome b5 + 2 H2O (R12170, EC 1.14.19.3). Catalysed by acyl-CoA 6-desaturase (Delta-6 desaturase): FADS2, 102969100.
- (8Z,11Z,14Z,17Z)-Icosatetraenoyl-CoA => (5Z,8Z,11Z,14Z,17Z)-Icosapentaenoyl-CoA. (8Z,11Z,14Z,17Z)-Icosatetraenoyl-CoA + 2 Ferrocytochrome b5 + Oxygen + 2 H+ <=> (5Z,8Z,11Z,14Z,17Z)-Icosapentaenoyl-CoA + 2 Ferricytochrome b5 + 2 H2O (R11060, EC 1.14.19.44). Catalysed by acyl-CoA (8-3)-desaturase (Delta-5 desaturase): FADS1.
- (11Z,14Z)-Icosadienoyl-CoA => 8,11,14-Eicosatrienoyl-CoA. (11Z,14Z)-Icosadienoyl-CoA + 2 Ferrocytochrome b5 + Oxygen + 2 H+ <=> 8,11,14-Eicosatrienoyl-CoA + 2 Ferricytochrome b5 + 2 H2O (R12171, EC 1.14.19.3). Catalysed by acyl-CoA 6-desaturase (Delta-6 desaturase): FADS2, 102969100.
- 8,11,14-Eicosatrienoyl-CoA => Arachidonyl-CoA. 8,11,14-Eicosatrienoyl-CoA + 2 Ferrocytochrome b5 + Oxygen + 2 H+ <=> Arachidonyl-CoA + 2 Ferricytochrome b5 + 2 H2O (R11059, EC 1.14.19.44). Catalysed by acyl-CoA (8-3)-desaturase (Delta-5 desaturase): FADS1.
- Malonate => Malonyl-CoA. ATP + Malonate + CoA <=> AMP + Diphosphate + Malonyl-CoA (R12300, EC 6.2.1.76, 6.2.1.-). Catalysed by malonyl-CoA/methylmalonyl-CoA synthetase: ACSF3 (102952439).

## Other genes on the map
- ELOVL2 (102972782): ELOVL fatty acid elongase 2 [K10205; EC 2.3.1.199]
- ELOVL5 (102960399): ELOVL fatty acid elongase 5 [K10244; EC 2.3.1.199]
- ELOVL1 (102970388): ELOVL fatty acid elongase 1 [K10247; EC 2.3.1.199]
- ELOVL3 (102960047): ELOVL fatty acid elongase 3 [K10248; EC 2.3.1.199]
- ELOVL4 (102960657): ELOVL fatty acid elongase 4 [K10249; EC 2.3.1.199]
- ELOVL7 (102963086): ELOVL fatty acid elongase 7 [K10250; EC 2.3.1.199]
- HSD17B8 (102968797): hydroxysteroid 17-beta dehydrogenase 8 [K13370; EC 1.1.1.62, 1.1.1.239]

## Modules complete in this genome
- beta-Oxidation, acyl-CoA synthesis (M00086)
- Fatty acid elongation in endoplasmic reticulum (M00415)
- Fatty acid biosynthesis, initiation (M00082)
- Fatty acid biosynthesis, elongation (M00083)
- Fatty acid elongation in mitochondria (M00085)
- beta-Oxidation (M00087)
- beta-Oxidation, peroxisome, VLCFA (M00861)
- Fatty acid biosynthesis in mitochondria, animals (M00873)
